# Inositol phosphate metabolism - Corynebacterium pseudotuberculosis CS_10
KEGG pathway cpsu00562
Organism: Corynebacterium pseudotuberculosis CS_10 (Prokaryotes > Bacteria > Actinomycetota > Corynebacterium)
Derived from the reference map by orthology, which does not show that the pathway is active here.
Class: Metabolism > Carbohydrate metabolism

## Reactions
- 1D-myo-Inositol 3-phosphate => myo-Inositol. 1D-myo-Inositol 3-phosphate + H2O <=> myo-Inositol + Orthophosphate (R01187, EC 3.1.3.25). Catalysed by myo-inositol-1(or 4)-monophosphatase: CPTB_01823, CPTB_01981.
- Inositol 1-phosphate => myo-Inositol. Inositol 1-phosphate + H2O <=> myo-Inositol + Orthophosphate (R01185, EC 3.1.3.25). Catalysed by myo-inositol-1(or 4)-monophosphatase: CPTB_01823, CPTB_01981.
- Glycerone phosphate => D-Glyceraldehyde 3-phosphate. D-Glyceraldehyde 3-phosphate <=> Glycerone phosphate (R01015, EC 5.3.1.1). Catalysed by triosephosphate isomerase (TIM): CPTB_02085.
- myo-Inositol 4-phosphate => myo-Inositol. myo-Inositol 4-phosphate + H2O <=> myo-Inositol + Orthophosphate (R01186, EC 3.1.3.25). Catalysed by myo-inositol-1(or 4)-monophosphatase: CPTB_01823, CPTB_01981.
- D-Glucose 6-phosphate <=> 1D-myo-Inositol 3-phosphate (R07324, EC 5.5.1.4). Catalysed by myo-inositol-1-phosphate synthase: CPTB_00941.
